heme b biosynthesis V (aerobic) in an organism or community that the file does not name
Subsystem of bin_003 (David-Lee86/min-com-choc), a genome-scale metabolic model of an organism or community that the file does not name. It holds 4 reactions and 3 genes.

- uroporphyrinogen-III + 4 H+ -> coproporphyrinogen III + 4 CO2 in the cytosol. Uroporphyrinogen-III carboxy-lyase, no gene assigned.
- coproporphyrinogen III + dioxygen + 2 H+ -> protoporphyrinogen IX + 2 CO2 + 2 H2O in the cytosol. Coproporphyrinogen:oxygen oxidoreductase(decarboxylating), encoded by bin_003_contig1_203398_204318_-.
- 3 a ubiquinone + protoporphyrinogen IX -> 3 a ubiquinol + protoporphyrin IX in the cytosol. RXN-21483, encoded by bin_003_contig7_2256_2792_-.
- protoporphyrin IX + Fe2+ -> protoheme + 2 H+ in the cytosol. Protoporphyrin ferro-lyase, encoded by bin_003_contig10_282232_283191_-.

Genes: bin_003_contig7_2256_2792_-, bin_003_contig10_282232_283191_-, bin_003_contig1_203398_204318_-